One subsystem of AGORA2 Staphylococcus aureus M0108, a genome-scale metabolic model of Staphylococcus aureus M0108, version 2.01: 24 reactions and 18 genes.

1. 4-amino-4-deoxychorismate synthase, EC 2.6.1.85
   chorismate + L-glutamine -> 4-amino-4-deoxychorismate + L-glutamate  (cytosol)
   Genes: 1158510.3.625_21.peg or 1158510.3.626_22.peg

2. 4-aminobenzoate synthase, EC 4.1.3.38
   4-amino-4-deoxychorismate -> 4-Aminobenzoate + H+ + Pyruvate  (cytosol)
   Genes: 1158510.3.626_22.peg or 1158510.3.627.peg

3. dihydropteroate synthase, EC 2.5.1.15
   2-Amino-4-hydroxy-6-hydroxymethyl-7,8-dihydropteridine + 4-Aminobenzoate -> Dihydropteroate + H2O  (cytosol)
   Genes: UG3_RS06150

4. dihydrofolate synthase, EC 6.3.2.12
   ATP + Dihydropteroate + L-glutamate -> ADP + 7,8-Dihydrofolate + H+ + phosphate  (cytosol)
   Genes: 1158510.3.1610_11_19.peg

5. dihydrofolate reductase, EC 1.5.1.3
   7,8-Dihydrofolate + NADP+ <-> Folate + NADPH  (cytosol)
   Genes: UG3_RS10885

6. Dihydrofolate Reductase, EC 1.5.1.3
   7,8-Dihydrofolate + H+ + NADPH <-> NADP+ + 5,6,7,8-Tetrahydrofolate  (cytosol)
   Genes: 1158510.3.1370_12.peg

7. TetrahydrofolateL-glutamate gamma-ligase (ADP-forming), EC 6.3.2.17
   ATP + L-glutamate + 5,6,7,8-Tetrahydrofolate -> ADP + H+ + phosphate + Tetrahydrofolyl-[Glu](2)  (cytosol)
   Genes: 1158510.3.1610_11_19.peg

8. Formate-Tetrahydrofolate Ligase, EC 6.3.2.17
   ATP + Formate + 5,6,7,8-Tetrahydrofolate -> 10-Formyltetrahydrofolate + ADP + phosphate  (cytosol)
   Genes: UG3_RS12350

9. Folylpolyglutamate Synthetase (10Fthf), EC 6.3.2.17
   10-Formyltetrahydrofolate + ATP + 4 L-glutamate -> 10-formyltetrahydrofolate-[Glu](5) + ADP + 3 H2O + H+ + phosphate  (cytosol)
   Genes: UG3_RS12010 and UG3_RS12010

10. Methenyltetrahydrofolate Cyclohydrolase, EC 3.5.4.9
   H2O + 5,10-Methenyltetrahydrofolate <-> 10-Formyltetrahydrofolate + H+  (cytosol)
   Genes: UG3_RS12350 or (UG3_RS08830 and UG3_RS08830)

11. dihydropteroate synthase, EC 2.5.1.15
   2-Amino-4-hydroxy-6-hydroxymethyl-7,8-dihydropteridine diphosphate + 4-Aminobenzoate -> Dihydropteroate + Diphosphate  (cytosol)
   Genes: 1158510.3.426.peg

12. alkaline phosphatase (Dihydroneopterin), EC 3.1.3.1
   7,8-dihydroneopterin 3-triphosphate(4-) + 3 H2O -> Dihydroneopterin + 2 H+ + 3 phosphate  (cytosol)
   Genes: UG3_RS16830

13. dihydroneopterin aldolase, EC 4.1.2.25
   Dihydroneopterin -> 2-Amino-4-hydroxy-6-hydroxymethyl-7,8-dihydropteridine + glycolaldehyde  (cytosol)
   Genes: 1158510.3.427_7.peg

14. 2-amino-4-hydroxy-6-hydroxymethyldihydropteridine diphosphokinase, EC 2.7.6.3
   2-Amino-4-hydroxy-6-hydroxymethyl-7,8-dihydropteridine + ATP -> 2-Amino-4-hydroxy-6-hydroxymethyl-7,8-dihydropteridine diphosphate + AMP + H+  (cytosol)
   Genes: 1158510.3.428.peg

15. Meso-diaminopimelate D-dehydrogenase, EC 1.4.1.16
   meso-2,6-Diaminoheptanedioate + H2O + NADP+ <-> H+ + L-2-Amino-6-oxopimelate + NADPH + Ammonium  (cytosol)
   Genes: 1158510.3.1345.peg

16. Dihydroneopterin triphosphate pyrophosphatase, EC 3.6.1.-
   7,8-dihydroneopterin 3-triphosphate(4-) + H2O -> Dihydroneopterin monophosphate + H+ + Diphosphate  (cytosol)

17. Dihydroneopterin monophosphate dephosphorylase, EC 3.6.1.-
   Dihydroneopterin monophosphate + H2O -> Dihydroneopterin + phosphate  (cytosol)

18. 5-Formethyltetrahydrofolate Cyclo-Ligase, EC 6.3.3.2
   5-formyltetrahydrofolate(2-) + ATP -> ADP + 5,10-Methenyltetrahydrofolate + phosphate  (cytosol)
   Genes: UG3_RS11470

19. Methylenetetrahydrofolate Dehydrogenase (NADP), EC 1.5.1.5
   5,10-Methylenetetrahydrofolate + NADP+ <-> 5,10-Methenyltetrahydrofolate + NADPH  (cytosol)
   Genes: UG3_RS08830 and UG3_RS08830

20. methylenetetrahydrofolate reductase NADPH2, EC 1.5.1.20
   5-Methyltetrahydrofolate + NADP+ <-> 2 H+ + 5,10-Methylenetetrahydrofolate + NADPH  (cytosol)
   Genes: UG3_RS05495

21. GTP 7, 8-8, 9-Dihydrolase, EC 3.5.4.16
   GTP + H2O -> Formamidopyrimidine nucleoside triphosphate  (cytosol)
   Genes: UG3_RS06485

22. Formamidopyrimidine Nucleoside Triphosphate 7, 8-8, 9-Dihydrolase, EC 3.5.4.16
   Formamidopyrimidine nucleoside triphosphate + H2O -> 2,5-Diaminopyrimidine nucleoside triphosphate + Formate + H+  (cytosol)
   Genes: UG3_RS06485

23. GTP 7, 8-8, 9-Dihydrolase, EC 3.5.4.16
   2,5-Diaminopyrimidine nucleoside triphosphate -> 2,5-Diamino-6-(5-triphosphoryl-3,4-trihydroxy-2-oxopentyl)- amino-4-oxopyrimidine  (cytosol)
   Genes: UG3_RS06485

24. 2-Amino-4-Hydroxy-6- (Erythro-1, 2, 3-Trihydroxypropyl) Dihydropteridine Triphosphate 7, 8-8, 9-Dihydrolase, EC 3.5.4.16
   7,8-dihydroneopterin 3-triphosphate(4-) + H2O -> 2,5-Diamino-6-(5-triphosphoryl-3,4-trihydroxy-2-oxopentyl)- amino-4-oxopyrimidine  (cytosol)
   Genes: UG3_RS06485

Subsystem: Folate metabolism